1034346.9 (emmamglass/ProbioticsAndWomensHealth): Valine, leucine and isoleucine biosynthesis
Organism: Dielma fastidiosa
8 reactions and 5 genes.
The model file names no subsystems; reactions are grouped by the subsystem or pathway that their identifiers have in BiGG, VMH, KEGG or MetaCyc, so a group may be only a fragment of its pathway.
The model names genes by KEGG entries, such as elim:B2M23_06715. These are probably homologs, not this organism's own genes.

1. 2-Isopropylmalate Synthase (rxn30151_c), EC 2.3.3.13, 4.1.3.12
   3-Methyl-2-oxobutanoate + H2O + Acetyl-CoA => 2-Isopropylmalate + CoA + H+  (cytosol)
   Genes: elim:B2M23_06715 or ere:EUBREC_2332

2. Isopropylmalate Isomerase (rxn27543_c), EC 4.2.1.33
   2-Isopropylmalate <=> 2-Isopropylmaleate + H2O  (cytosol)
   Genes: ciu:G4D55_12620 or brm:Bmur_2221

3. Isopropylmalate Isomerase (rxn33015_c), EC 4.2.1.33
   3-Isopropylmalate <=> H2O + 2-Isopropylmaleate  (cytosol)
   Genes: ciu:G4D55_12620 or brm:Bmur_2221

4. (2R,3S)-3-isopropylmalate:NAD+ oxidoreductase (rxn37956_c), EC 1.1.1.85
   3-Isopropylmalate + NAD <=> 2-isopropyl-3-oxosuccinate + NADH + H+  (cytosol)
   Genes: ciu:G4D55_12610

5. (R)-2-Methylmalate Hydro-Lyase (rxn32196_c), EC 4.2.1.35
   D-Citramalate <=> H2O + Citraconate  (cytosol)
   Genes: ciu:G4D55_12620 or brm:Bmur_2221

6. 2-methylmaleate hydratase (rxn33387_c)
   Citraconate + H2O <=> D-erythro-3-Methylmalate  (cytosol)
   Genes: ciu:G4D55_12620 or brm:Bmur_2221

7. (2R,3S)-3-methylmalate:NAD+ oxidoreductase (rxn32091_c), EC 1.1.1.85
   D-erythro-3-Methylmalate + NAD => NADH + CO2 + 2-Oxobutyrate  (cytosol)
   Genes: ciu:G4D55_12610

8. Pyruvate:2-Oxobutanoate Acetaldehydetransferase (Decarboxylating) (rxn08043_c), EC 2.2.1.6
   Pyruvate + H+ + 2-Oxobutyrate <=> CO2 + 2-Aceto-2-hydroxybutanoate  (cytosol)

Genes: elim:B2M23_06715, ere:EUBREC_2332, ciu:G4D55_12610, ciu:G4D55_12620, brm:Bmur_2221